Generated by homology with MetaCyc database (JunGeng/Microbiota-D3): anhydromuropeptides recycling I
Organism: an organism or community that the file does not name
5 reactions and 5 genes.

1. phosphoglucosamine mutase (5.4.2.10-RXN), EC 5.4.2.10
   D-Glucosamine phosphate <-> alpha-D-glucosamine 1-phosphate  (system)
   Genes: WP_022362364.1
   Rhea 23427; KEGG R02060

2. glucosamine-1-phosphate N-acetyltransferase;glucosamine-1-phosphate acetyltransferase (2.3.1.157-RXN), EC 2.3.1.157
   acetyl-CoA + alpha-D-glucosamine 1-phosphate -> CoA + N-acetyl-alpha-D-glucosamine 1-phosphate + H+  (system)
   Genes: WP_008117886.1
   Rhea 13726; KEGG R05332

3. UDP-N-acetylglucosamine pyrophosphorylase;N-acetylglucosamine-1-phosphate uridylyltransferase;N-acetylglucosamine-1-phosphate uridyltransferase;UDP-N-acetylglucosamine diphosphorylase (NAG1P-URIDYLTRANS-RXN), EC 2.7.7.23
   N-acetyl-alpha-D-glucosamine 1-phosphate + H+ + UTP -> diphosphate + UDP-N-acetyl-alpha-D-glucosamine  (system)
   Genes: WP_008117886.1
   Rhea 13510; KEGG R00416

4. UDP-N-acetylglucosamine 1-carboxyvinyltransferase;UDP-N-acetylglucosamine enolpyruvyl transferase (UDPNACETYLGLUCOSAMENOLPYRTRANS-RXN), EC 2.5.1.7
   phosphoenolpyruvate + UDP-N-acetyl-alpha-D-glucosamine -> phosphate + UDP-N-acetyl-alpha-D-glucosamine-enolpyruvate  (system)
   Genes: WP_008121218.1 or WP_083790907.1
   Rhea 18682; KEGG R00660

5. UDP-N-acetylenolpyruvylglucosamine reductase;UDP-N-acetylenolpyruvoylglucosamine reductase (UDPNACETYLMURAMATEDEHYDROG-RXN), EC 1.3.1.98
   NADPH + H+ + UDP-N-acetyl-alpha-D-glucosamine-enolpyruvate -> NADP+ + UDP-N-acetyl-alpha-D-muramate  (system)
   Genes: WP_147674998.1
   Rhea 12250; KEGG R03192

Genes: WP_022362364.1, WP_008117886.1, WP_147674998.1, WP_008121218.1, WP_083790907.1